One subsystem of Lactobacillus ruminis strain UBA626 (Tjmoutinho/Lactobacillus), a genome-scale metabolic model of Ligilactobacillus ruminis: 12 reactions and 11 genes.
The model file names no subsystems; reactions are grouped by the subsystem or pathway that their identifiers have in BiGG, VMH, KEGG or MetaCyc, so a group may be only a fragment of its pathway.

1. 5-Amino-2-oxopentanoate:2-oxoglutarate aminotransferase, EC 2.6.1.9
   2-Oxoglutarate + L-histidinol-phosphate <-> L-Glutamate + imidazole acetol-phosphate  (cytosol)
   Genes: 1623_._17_._peg_._233

2. N-Formimino-L-glutamate formiminohydrolase, EC 3.5.3.8
   L-Glutamate + Formamide -> H2O + N-Formimino-L-glutamate  (cytosol)
   Genes: 1623_._17_._peg_._857

3. 5-Formiminotetrahydrofolate:L-glutamate N-formiminotransferase, EC 2.1.2.5
   L-Glutamate + 5-Formiminotetrahydrofolate <-> Tetrahydrofolate + N-Formimino-L-glutamate  (cytosol)
   Genes: 1623_._17_._peg_._412

4. 1-(5-phospho-D-ribosyl)-ATP:diphosphate phospho-alpha-D-ribosyl-transferase, EC 2.4.2.17
   ATP + PRPP -> PPi + H+ + Phosphoribosyl-ATP  (cytosol)
   Genes: 1623_._17_._peg_._224

5. Phosphoribosyl-ATP pyrophosphohydrolase, EC 3.6.1.31
   H2O + Phosphoribosyl-ATP -> PPi + 2 H+ + Phosphoribosyl-AMP  (cytosol)
   Genes: 1623_._17_._peg_._231 and 1623_._17_._peg_._232

6. 1-(5-phospho-D-ribosyl)-AMP 1,6-hydrolase, EC 3.5.4.19
   H2O + Phosphoribosyl-AMP <-> phosphoribosylformiminoaicar-phosphate  (cytosol)
   Genes: 1623_._17_._peg_._231 and 1623_._17_._peg_._232

7. N-(5'-Phospho-D-ribosylformimino)-5-amino-1- (5''-phospho-D-ribosyl)-4-imidazolecarboxamide ketol-isomerase, EC 5.3.1.16
   H+ + phosphoribosylformiminoaicar-phosphate <-> phosphoribulosylformimino-AICAR-phosphate  (cytosol)
   Genes: 1623_._17_._peg_._229

8. Imidazole-glycerol-3-phosphate synthase, EC 2.4.2.-, 4.1.3.-, 4.3.2.10
   L-Glutamine + phosphoribulosylformimino-AICAR-phosphate -> L-Glutamate + 2 H+ + D-erythro-imidazol-glycerol-phosphate + AICAR  (cytosol)
   Genes: 1623_._17_._peg_._230

9. D-erythro-1-(Imidazol-4-yl)glycerol 3-phosphate hydro-lyase, EC 4.2.1.19
   D-erythro-imidazol-glycerol-phosphate -> H2O + imidazole acetol-phosphate  (cytosol)
   Genes: 1623_._17_._peg_._227

10. L-Histidinol-phosphate phosphohydrolase, EC 3.1.3.15
   H2O + L-histidinol-phosphate -> Phosphate + L-Histidinol  (cytosol)
   Genes: 1623_._17_._peg_._222

11. L-Histidinol:NAD+ oxidoreductase, EC 1.1.1.23
   NAD + L-Histidinol <-> NADH + H+ + L-Histidinal  (cytosol)
   Genes: 1623_._17_._peg_._226 or 1623_._17_._peg_._226

12. L-Histidinal:NAD+ oxidoreductase, EC 1.1.1.23
   H2O + NAD + L-Histidinal -> NADH + 2 H+ + L-Histidine  (cytosol)
   Genes: 1623_._17_._peg_._226 or 1623_._17_._peg_._226

Subsystem: Histidine metabolism